Fatty acid biosynthesis in Gardnerella vaginalis
Subsystem of 2702.173 (emmamglass/bacterialvaginosis_interactions), a genome-scale metabolic model of Gardnerella vaginalis. It holds 34 reactions and 7 genes.
The model file names no subsystems; reactions are grouped by the subsystem or pathway that their identifiers have in BiGG, VMH, KEGG or MetaCyc, so a group may be only a fragment of its pathway.
Identifiers like gva:HMPREF0424_1197 are KEGG genes, often of other species, which seem to stand in for this genome's matching genes.

1. 3-Oxo-Dodecanoyl-[Acyl-Carrier Protein] Reductase, EC 1.1.1.100, 2.3.1.85, 2.3.1.86
   D-3-Hydroxydodecanoyl-[acp] + NADP ⇌ 3-oxododecanoyl-acp + NADPH  (cytosol)
   Genes: gva:HMPREF0424_1197 or dwd:DSCW_59070

2. 3-oxo-dodecanoyl-[acyl-carrier protein] synthase, EC 2.3.1.179, 2.3.1.180, 2.3.1.41
   Decanoyl-ACP + Malonyl-acyl-carrierprotein- ⇌ CO2 + 3-oxododecanoyl-acp + ACP  (cytosol)
   Genes: gva:HMPREF0424_1197

3. 3-oxoacyl-[acyl-carrier-protein] synthase, EC 2.3.1.179, 2.3.1.180, 2.3.1.41
   Myristoyl-ACP + Malonyl-acyl-carrierprotein- ⇌ 3-oxohexadecanoyl-acp + ACP + CO2  (cytosol)
   Genes: gva:HMPREF0424_1197

4. (3R)-3-Hydroxypalmitoyl-[acyl-carrier-protein]:NADP+ oxidoreductase, EC 1.1.1.100, 2.3.1.85, 2.3.1.86
   R-3-hydroxypalmitoyl-acyl-carrierprotein- + NADP + 2 H+ ⇌ NADPH + 3-oxohexadecanoyl-acp  (cytosol)
   Genes: gva:HMPREF0424_1197 or dwd:DSCW_59070

5. Acetoacetyl-[Acyl-Carrier Protein] Synthase, EC 2.3.1.179, 2.3.1.180, 2.3.1.41
   Acetyl-ACP + Malonyl-acyl-carrierprotein- ⇌ Acetoacetyl-ACP + CO2 + ACP  (cytosol)
   Genes: gva:HMPREF0424_1197

6. (3R)-3-Hydroxybutanoyl-[acyl-carrier protein]:NADP+ oxidoreductase, EC 1.1.1.100, 2.3.1.85, 2.3.1.86
   (R)-3-Hydroxybutanoyl-[acyl-carrier protein] + NADP ⇌ NADPH + Acetoacetyl-ACP  (cytosol)
   Genes: gva:HMPREF0424_1197 or dwd:DSCW_59070

7. 3-Oxoacyl-[Acyl-Carrier-Protein] Synthase Homolog, EC 2.3.1.-, 2.3.1.179, 2.3.1.41
   hexadecanoyl-acp + H+ + Malonyl-acyl-carrierprotein- ⇌ 3-Oxostearoyl-[acp] + CO2 + ACP  (cytosol)
   Genes: gva:HMPREF0424_1197

8. Beta-Ketoacyl-Acp Synthetase, EC 2.3.1.179, 2.3.1.180, 2.3.1.41
   Dodecanoyl-ACP + Malonyl-acyl-carrierprotein- ⇌ CO2 + 3-oxotetradecanoyl-acp + ACP  (cytosol)
   Genes: gva:HMPREF0424_1197

9. 3-Oxo-Meristoyl-[Acyl-Carrier Protein] Reductase, EC 1.1.1.100, 2.3.1.85, 2.3.1.86
   HMA + NADP ⇌ 3-oxotetradecanoyl-acp + NADPH  (cytosol)
   Genes: gva:HMPREF0424_1197 or dwd:DSCW_59070

10. FabD, EC 2.3.1.39, 2.3.1.85, 2.3.1.86
   Malonyl-CoA + H+ + ACP ⇌ CoA + Malonyl-acyl-carrierprotein-  (cytosol)
   Genes: gva:HMPREF0424_1197

11. 3-oxo-decanoyl-[acyl-carrier protein] synthase, EC 2.3.1.179, 2.3.1.180, 2.3.1.41
   Octanoyl-ACP + Malonyl-acyl-carrierprotein- ⇌ 3-oxodecanoyl-acp + CO2 + ACP  (cytosol)
   Genes: gva:HMPREF0424_1197

12. (3R)-3-Hydroxydecanoyl-[acyl-carrier-protein]:NADP+ oxidoreductase, EC 1.1.1.100, 2.3.1.85, 2.3.1.86
   (R)-3-Hydroxydecanoyl-[acyl-carrier protein] + NADP ⇌ NADPH + H+ + 3-oxodecanoyl-acp  (cytosol)
   Genes: gva:HMPREF0424_1197 or dwd:DSCW_59070

13. 3-oxoacyl-[acyl-carrier-protein] synthase III, beta-ketoacyl-ACP synthase III / 3-ketoacyl-acyl carrier protein synthase III (KAS III), EC 2.3.1.179, 2.3.1.180, 2.3.1.38
   Acetyl-CoA + ACP ⇌ CoA + Acetyl-ACP  (cytosol)
   Genes: gva:HMPREF0424_1197

14. 3-oxo-hexanoyl-[acyl-carrier protein] synthase, EC 2.3.1.179, 2.3.1.180, 2.3.1.41
   Butyryl-ACP + Malonyl-acyl-carrierprotein- ⇌ 3-Oxohexanoyl-[acp] + CO2 + ACP  (cytosol)
   Genes: gva:HMPREF0424_1197

15. 3-Hydroxyhexanoyl-[Acyl-Carrier Protein] Reductase, EC 1.1.1.100, 2.3.1.85, 2.3.1.86
   NADP + D-3-Hydroxyhexanoyl-[acp] ⇌ NADPH + 3-Oxohexanoyl-[acp]  (cytosol)
   Genes: gva:HMPREF0424_1197 or dwd:DSCW_59070

16. 3-oxo-octanoyl-[acyl-carrier protein] synthase, EC 2.3.1.179, 2.3.1.180, 2.3.1.41
   H+ + Hexanoyl-ACP + Malonyl-acyl-carrierprotein- ⇌ CO2 + 3-oxooctanoyl-acp + ACP  (cytosol)
   Genes: gva:HMPREF0424_1197

17. (3R)-3-Hydroxyoctanoyl-[acyl-carrier-protein]:NADP+ oxidoreductase, EC 1.1.1.100, 2.3.1.85, 2.3.1.86
   (R)-3-Hydroxyoctanoyl-[acyl-carrier protein] + NADP ⇌ 3-oxooctanoyl-acp + NADPH + H+  (cytosol)
   Genes: gva:HMPREF0424_1197 or dwd:DSCW_59070

18. [Acyl-Carrier-Protein] Acetyltransferase
   CoA + H+ + hexadecanoyl-acp ⇌ Palmitoyl-CoA + ACP  (cytosol)

19. Trans Dodec-2-Enoyl-[Acp] Reductase, EC 1.3.1.9, 2.3.1.86
   Dodecanoyl-ACP + NAD ⇌ (2E)-Dodecenoyl-[acp] + NADH + 2 H+  (cytosol)
   Genes: gva:HMPREF0424_1197 or sgy:Sgly_3035

20. Fatty-Acid Synthase, EC 2.3.1.85, 2.3.1.86, 4.2.1.58
   D-3-Hydroxydodecanoyl-[acp] ⇌ H2O + (2E)-Dodecenoyl-[acp]  (cytosol)
   Genes: gva:HMPREF0424_1197

21. 2enoyl-acp reductase (c10:0), EC 1.3.1.9, 2.3.1.86
   Decanoyl-ACP + NAD ⇌ (2E)-Decenoyl-[acp] + NADH + 2 H+  (cytosol)
   Genes: gva:HMPREF0424_1197 or sgy:Sgly_3035

22. Fatty-Acid Synthase, EC 2.3.1.85, 2.3.1.86, 4.2.1.58
   (R)-3-Hydroxydecanoyl-[acyl-carrier protein] ⇌ H2O + H+ + (2E)-Decenoyl-[acp]  (cytosol)
   Genes: gva:HMPREF0424_1197

23. Fatty-Acid Synthase, EC 2.3.1.85, 2.3.1.86, 4.2.1.58
   (R)-3-Hydroxyoctanoyl-[acyl-carrier protein] ⇌ (2E)-Octenoyl-[acp] + H2O  (cytosol)
   Genes: gva:HMPREF0424_1197

24. Trans Oct-2-Enoyl-[Acp] Reductase, EC 1.3.1.9, 2.3.1.86
   Octanoyl-ACP + NAD ⇌ NADH + H+ + (2E)-Octenoyl-[acp]  (cytosol)
   Genes: gva:HMPREF0424_1197 or sgy:Sgly_3035

25. Fatty-Acid Synthase, EC 2.3.1.85, 2.3.1.86, 4.2.1.59
   HMA ⇌ (2E)-Tetradecenoyl-[acp] + H2O  (cytosol)
   Genes: gva:HMPREF0424_1197

26. C-acyltransferase(decarboxylating, oxoacyl- and enoyl-reducing), EC 1.3.1.9, 2.3.1.86
   NAD + Myristoyl-ACP ⇌ NADH + 2 H+ + (2E)-Tetradecenoyl-[acp]  (cytosol)
   Genes: gva:HMPREF0424_1197 or sgy:Sgly_3035

27. 2enoyl-acp reductase (c16:0), EC 1.3.1.9, 2.3.1.86
   NAD + hexadecanoyl-acp ⇌ (2E)-Hexadecenoyl-[acp] + NADH + H+  (cytosol)
   Genes: gva:HMPREF0424_1197 or sgy:Sgly_3035

28. Fatty-Acid Synthase, EC 2.3.1.85, 2.3.1.86, 4.2.1.61
   2 H+ + R-3-hydroxypalmitoyl-acyl-carrierprotein- ⇌ H2O + (2E)-Hexadecenoyl-[acp]  (cytosol)
   Genes: gva:HMPREF0424_1197

29. Trans Hex-2-Enoyl-[Acp]-Reductase, EC 1.3.1.9, 2.3.1.86
   Hexanoyl-ACP + NAD ⇌ (2E)-Hexenoyl-[acp] + NADH + H+  (cytosol)
   Genes: gva:HMPREF0424_1197 or sgy:Sgly_3035

30. Fatty-Acid Synthase, EC 2.3.1.85, 2.3.1.86, 4.2.1.58
   D-3-Hydroxyhexanoyl-[acp] ⇌ H2O + (2E)-Hexenoyl-[acp]  (cytosol)
   Genes: gva:HMPREF0424_1197

31. 2enoyl-acp reductase (c4:0), EC 1.3.1.9, 2.3.1.86
   Butyryl-ACP + NAD ⇌ But-2-enoyl-[acyl-carrier protein] + NADH + 2 H+  (cytosol)
   Genes: gva:HMPREF0424_1197 or sgy:Sgly_3035

32. Crotonoyl-[Acyl-Carrier-Protein] Hydratase, EC 4.2.1.58
   (R)-3-Hydroxybutanoyl-[acyl-carrier protein] ⇌ H2O + But-2-enoyl-[acyl-carrier protein]  (cytosol)
   Genes: gva:HMPREF0424_1197

33. Acyl-Coenzyme A Ligase, EC 6.2.1.3
   Palmitate + ATP + CoA → Palmitoyl-CoA + PPi + AMP + H+  (cytosol)
   Genes: gva:HMPREF0424_0812 or gva:HMPREF0424_0949 or gva:HMPREF0424_0860

34. ACCOACr, EC 6.4.1.2
   ATP + Acetyl-CoA + H2CO3 → ADP + Phosphate + H+ + Malonyl-CoA  (cytosol)
   Genes: gva:HMPREF0424_1199